Rectum.out.p_ctg.gfa.seq.fa.len.linear.fa.bin.721 (ParkinsonLab/ChickenGIT_modeling): fatty acid elongation -- saturated
Organism: an organism or community that the file does not name
48 reactions and 5 genes.

1. Dodecanoyl-[acyl-carrier protein]:malonyl-CoA C-acyltransferase(decarboxylating, oxoacyl- and enoyl-reducing), EC 1.3.1.9
   H+ + NADH + (2E)-Dodecenoyl-[acp] → NAD + Dodecanoyl-ACP  (cytosol)
   Genes: sequence_2_871142_872041 or sequence_2_873141_874073 or sequence_2_874156_874815

2. dodecanoyl-[acyl-carrier-protein]:malonyl-[acyl-carrier-protein] C-acyltransferase (decarboxylating), EC 2.3.1.179, 2.3.1.41
   H+ + Dodecanoyl-ACP + Malonyl-acyl-carrierprotein- → CO2 + 3-oxotetradecanoyl-acp + ACP  (cytosol)
   Genes: sequence_2_870204_871118 or sequence_2_873141_874073 or sequence_2_874156_874815 or sequence_2_874856_876079

3. (3R)-3-Hydroxybutanoyl-[acyl-carrier-protein] hydro-lyase, EC 4.2.1.59, 4.2.1.58, 4.2.1.60, 4.2.1.61
   (R)-3-Hydroxybutanoyl-[acyl-carrier protein] → H2O + But-2-enoyl-[acyl-carrier protein]  (cytosol)

4. Butyryl-[acyl-carrier protein]:malonyl-CoA C-acyltransferase(decarboxylating, oxoacyl- and enoyl-reducing), EC 1.3.1.9
   H+ + NADH + But-2-enoyl-[acyl-carrier protein] → NAD + Butyryl-ACP  (cytosol)
   Genes: sequence_2_871142_872041 or sequence_2_873141_874073 or sequence_2_874156_874815

5. butyryl-[acyl-carrier protein]:malonyl-[acyl-carrier-protein] C-acyltransferase (decarboxylating), EC 2.3.1.179, 2.3.1.41
   H+ + Butyryl-ACP + Malonyl-acyl-carrierprotein- → CO2 + 3-Oxohexanoyl-[acp] + ACP  (cytosol)
   Genes: sequence_2_870204_871118 or sequence_2_873141_874073 or sequence_2_874156_874815 or sequence_2_874856_876079

6. 3-hydroxyacyl-[acyl-carrier-protein] dehydratase (n-C4:0), EC 4.2.1.59, 4.2.1.58, 4.2.1.60, 4.2.1.61
   (R)-3-Hydroxyacyl-[acyl-carrier protein] ⇌ H2O + But-2-enoyl-[acyl-carrier protein]  (cytosol)

7. (3R)-3-Hydroxybutanoyl-[acyl-carrier-protein] hydro-lyase, EC 2.3.1.85, 2.3.1.86
   D-3-Hydroxyhexanoyl-[acp] ⇌ H2O + (2E)-Hexenoyl-[acp]  (cytosol)
   Genes: sequence_2_873141_874073 or sequence_2_874156_874815

8. Hexanoyl-[acyl-carrier protein]:malonyl-CoA C-acyltransferase(decarboxylating, oxoacyl- and enoyl-reducing), EC 1.3.1.9
   H+ + NADH + (2E)-Hexenoyl-[acp] → NAD + Hexanoyl-ACP  (cytosol)
   Genes: sequence_2_871142_872041 or sequence_2_873141_874073 or sequence_2_874156_874815

9. hexanoyl-[acyl-carrier protein]:malonyl-[acyl-carrier-protein] C-acyltransferase (decarboxylating), EC 2.3.1.179, 2.3.1.41
   H+ + Hexanoyl-ACP + Malonyl-acyl-carrierprotein- → CO2 + 3-oxooctanoyl-acp + ACP  (cytosol)
   Genes: sequence_2_870204_871118 or sequence_2_873141_874073 or sequence_2_874156_874815 or sequence_2_874856_876079

10. Hexanoyl-[acyl-carrier protein]:oxoacyl- and enoyl-reducing and thioester-hydrolysing), EC 2.3.1.86, 2.3.1.85
   H+ + NADPH + (2E)-Hexenoyl-[acp] → NADP + Hexanoyl-ACP  (cytosol)
   Genes: sequence_2_874156_874815

11. (3R)-3-Hydroxypalmitoyl-[acyl-carrier-protein] hydro-lyase, EC 2.3.1.85, 2.3.1.86
   R-3-hydroxypalmitoyl-acyl-carrierprotein- ⇌ H2O + (2E)-Hexadecenoyl-[acp]  (cytosol)
   Genes: sequence_2_873141_874073 or sequence_2_874156_874815

12. Hexadecanoyl-[acyl-carrier protein]:malonyl-CoA C-acyltransferase(decarboxylating, oxoacyl- and enoyl-reducing), EC 1.3.1.9
   H+ + NADH + (2E)-Hexadecenoyl-[acp] → NAD + hexadecanoyl-acp  (cytosol)
   Genes: sequence_2_871142_872041 or sequence_2_873141_874073 or sequence_2_874156_874815

13. trans hexadecenoyl-[acp] reductase, EC 1.3.1.9
   H+ + NADH + (2E)-Hexadecenoyl-[acp] → NAD + Palmitoyl-ACP  (cytosol)
   Genes: sequence_2_871142_872041

14. 3-oxoacyl-[acyl-carrier-protein] synthase (n-C18:0), EC 2.3.1.179, 2.3.1.41
   H+ + Malonyl-acyl-carrierprotein- + Palmitoyl-ACP → CO2 + ACP + 3-Oxooctadecanoyl-[acyl-carrier protein]  (cytosol)
   Genes: sequence_2_874856_876079

15. (3R)-3-Hydroxybutanoyl-[acyl-carrier-protein] hydro-lyase, EC 2.3.1.85, 2.3.1.86
   (R)-3-Hydroxydecanoyl-[acyl-carrier protein] ⇌ H2O + (2E)-Decenoyl-[acp]  (cytosol)
   Genes: sequence_2_873141_874073 or sequence_2_874156_874815

16. Decanoyl-[acyl-carrier protein]:malonyl-CoA C-acyltransferase(decarboxylating, oxoacyl- and enoyl-reducing), EC 1.3.1.9
   H+ + NADH + (2E)-Decenoyl-[acp] → NAD + Decanoyl-ACP  (cytosol)
   Genes: sequence_2_871142_872041 or sequence_2_873141_874073 or sequence_2_874156_874815

17. Decanoyl-[acyl-carrier protein]:malonyl-[acyl-carrier-protein] C-acyltransferase (decarboxylating), EC 2.3.1.179, 2.3.1.41
   H+ + Decanoyl-ACP + Malonyl-acyl-carrierprotein- → CO2 + 3-oxododecanoyl-acp + ACP  (cytosol)
   Genes: sequence_2_870204_871118 or sequence_2_873141_874073 or sequence_2_874156_874815 or sequence_2_874856_876079

18. (3R)-3-Hydroxybutanoyl-[acyl-carrier-protein] hydro-lyase, EC 2.3.1.85, 2.3.1.86
   (R)-3-Hydroxyoctanoyl-[acyl-carrier protein] → H2O + (2E)-Octenoyl-[acp]  (cytosol)
   Genes: sequence_2_873141_874073 or sequence_2_874156_874815

19. Octanoyl-[acyl-carrier protein]:malonyl-CoA C-acyltransferase(decarboxylating, oxoacyl- and enoyl-reducing), EC 1.3.1.9
   H+ + NADH + (2E)-Octenoyl-[acp] → NAD + Octanoyl-ACP  (cytosol)
   Genes: sequence_2_871142_872041 or sequence_2_873141_874073 or sequence_2_874156_874815

20. Octanoyl-[acyl-carrier protein]:malonyl-[acyl-carrier-protein] C-acyltransferase (decarboxylating), EC 2.3.1.179, 2.3.1.41
   H+ + Octanoyl-ACP + Malonyl-acyl-carrierprotein- → CO2 + 3-oxodecanoyl-acp + ACP  (cytosol)
   Genes: sequence_2_870204_871118 or sequence_2_873141_874073 or sequence_2_874156_874815 or sequence_2_874856_876079

21. Octanoyl-[acyl-carrier protein]:malonyl-CoA C-acyltransferase(decarboxylating, oxoacyl- and enoyl-reducing and thioester-hydrolysing), EC 2.3.1.86, 2.3.1.85
   H+ + NADPH + (2E)-Octenoyl-[acp] → NADP + Octanoyl-ACP  (cytosol)
   Genes: sequence_2_874156_874815

22. (3R)-3-Hydroxypalmitoyl-[acyl-carrier-protein] hydro-lyase, EC 2.3.1.85, 2.3.1.86
   HMA ⇌ H2O + (2E)-Tetradecenoyl-[acp]  (cytosol)
   Genes: sequence_2_873141_874073 or sequence_2_874156_874815

23. Tetradecanoyl-[acyl-carrier protein]:malonyl-CoA C-acyltransferase(decarboxylating, oxoacyl- and enoyl-reducing), EC 1.3.1.9
   H+ + NADH + (2E)-Tetradecenoyl-[acp] → NAD + Myristoyl-ACP  (cytosol)
   Genes: sequence_2_871142_872041 or sequence_2_873141_874073 or sequence_2_874156_874815

24. Tetradecanoyl-[acyl-carrier protein]:malonyl-[acyl-carrier-protein] C-acyltransferase (decarboxylating), EC 2.3.1.179, 2.3.1.41
   H+ + Myristoyl-ACP + Malonyl-acyl-carrierprotein- → CO2 + 3-oxohexadecanoyl-acp + ACP  (cytosol)
   Genes: sequence_2_870204_871118 or sequence_2_873141_874073 or sequence_2_874156_874815 or sequence_2_874856_876079

25. Dodecanoyl-[acyl-carrier protein]: malonyl-CoA C-acyltransferase(decarboxylating, oxoacyl- and enoyl-reducing and thioester-hydrolysing), EC 2.3.1.86, 2.3.1.85
   H+ + NADPH + (2E)-Dodecenoyl-[acp] → NADP + Dodecanoyl-ACP  (cytosol)
   Genes: sequence_2_874156_874815

26. acyl-[acyl-carrier-protein]:NAD+ oxidoreductase, EC 1.3.1.9
   H+ + NADH + trans-2,3-Dehydroacyl-[acyl-carrier protein] → NAD + Acyl-[acyl-carrier protein]  (cytosol)
   Genes: sequence_2_871142_872041

27. (3R)-3-Hydroxypalmitoyl-[acyl-carrier protein] hydro-lyase, EC 4.2.1.59, 4.2.1.58, 4.2.1.60, 4.2.1.61
   R-3-hydroxypalmitoyl-acyl-carrierprotein- ⇌ H2O + 2-Hexadecenoyl-[acyl-carrier protein]  (cytosol)

28. rxn07579, EC 1.3.1.9
   H+ + NADH + (2E)-Octadecenoyl-[acp] → NAD + Stearoyl-[acyl-carrier protein]  (cytosol)
   Genes: sequence_2_871142_872041

29. 3-hydroxyacyl-[acyl-carrier-protein] dehydratase (n-C12:1), EC 4.2.1.59, 4.2.1.58, 4.2.1.60, 4.2.1.61
   (R)-3-hydroxy-cis-dodec-5-enoyl-[acyl-carrier protein] → H2O + trans-3-cis-5-dodecenoyl-[acyl-carrier protein]  (cytosol)

30. enoyl-[acyl-carrier-protein] reductase (NADH) (n-C12:1), EC 1.3.1.9
   H+ + NADH + trans-3-cis-5-dodecenoyl-[acyl-carrier protein] ⇌ NAD + cis-dodec-5-enoyl-[acyl-carrier protein]  (cytosol)
   Genes: sequence_2_871142_872041

31. 3-oxoacyl-[acyl-carrier-protein] synthase (n-C14:1), EC 2.3.1.179, 2.3.1.41
   H+ + Malonyl-acyl-carrierprotein- + cis-dodec-5-enoyl-[acyl-carrier protein] → CO2 + ACP + 3-oxo-cis-myristol-7-eoyl-[acyl-carrier protein]  (cytosol)
   Genes: sequence_2_874856_876079

32. 3-hydroxyacyl-[acyl-carrier-protein] dehydratase (n-C14:1), EC 4.2.1.59, 4.2.1.58, 4.2.1.60, 4.2.1.61
   (R)-3-hydroxy-cis-myristol-7-eoyl-[acyl-carrier protein] → H2O + trans-3-cis-7-myristoleoyl-[acyl-carrier protein]  (cytosol)

33. enoyl-[acyl-carrier-protein] reductase (NADH) (n-C14:1), EC 1.3.1.9
   H+ + NADH + trans-3-cis-7-myristoleoyl-[acyl-carrier protein] ⇌ NAD + Tetradecenoyl-ACP  (cytosol)
   Genes: sequence_2_871142_872041

34. 3-oxoacyl-[acyl-carrier-protein] synthase (n-C16:1), EC 2.3.1.179, 2.3.1.41
   H+ + Malonyl-acyl-carrierprotein- + Tetradecenoyl-ACP → CO2 + ACP + 3-oxo-cis-palm-9-eoyl-[acyl-carrier protein]  (cytosol)
   Genes: sequence_2_874856_876079

35. 3-hydroxyacyl-[acyl-carrier-protein] dehydratase (n-C16:1), EC 4.2.1.59, 4.2.1.58, 4.2.1.60, 4.2.1.61
   (R)-3-hydroxy-cis-palm-9-eoyl-[acyl-carrier protein] → H2O + trans-3-cis-9-palmitoleoyl-[acyl-carrier protein]  (cytosol)

36. enoyl-[acyl-carrier-protein] reductase (NADH) (n-C16:1), EC 1.3.1.9
   H+ + NADH + trans-3-cis-9-palmitoleoyl-[acyl-carrier protein] ⇌ NAD + Hexadecenoyl-ACP  (cytosol)
   Genes: sequence_2_871142_872041

37. 3-oxoacyl-[acyl-carrier-protein] synthase (n-C18:1), EC 2.3.1.179, 2.3.1.41
   H+ + Malonyl-acyl-carrierprotein- + Hexadecenoyl-ACP → CO2 + ACP + 3-oxo-cis-vacc-11-enoyl-[acyl-carrier protein]  (cytosol)
   Genes: sequence_2_874856_876079

38. 3-hydroxyacyl-[acyl-carrier-protein] dehydratase (n-C18:0), EC 4.2.1.59, 4.2.1.58, 4.2.1.60, 4.2.1.61
   R-3-Hydroxyoctadecanoyl-acyl-carrierprotein- → H2O + trans-octadec-2-enoyl-[acyl-carrier protein]  (cytosol)

39. 3-hydroxyacyl-[acyl-carrier-protein] dehydratase (n-C18:1), EC 4.2.1.59, 4.2.1.58, 4.2.1.60, 4.2.1.61
   (R)-3-hydroxy-cis-vacc-11-enoyl-[acyl-carrier protein] → H2O + trans-3-cis-11-vacceoyl-[acyl-carrier protein]  (cytosol)

40. enoyl-[acyl-carrier-protein] reductase (NADH) (n-C18:1), EC 1.3.1.9
   H+ + NADH + trans-3-cis-11-vacceoyl-[acyl-carrier protein] ⇌ NAD + Octadecenoyl-ACP  (cytosol)
   Genes: sequence_2_871142_872041

41. 3-oxoacyl-[acyl-carrier-protein] synthase (n-C12:1), EC 2.3.1.179, 2.3.1.41
   H+ + Malonyl-acyl-carrierprotein- + cis-dec-3-enoyl-[acyl-carrier protein] → CO2 + ACP + 3-oxo-cis-dodec-5-enoyl-[acyl-carrier protein]  (cytosol)
   Genes: sequence_2_874856_876079

42. b-ketoacyl synthetase (Iso-C14:0), EC 2.3.1.179, 2.3.1.41
   12 H+ + 8 NADPH + 4 Malonyl-acyl-carrierprotein- + Iso-C6:0 ACP → 4 H2O + 4 CO2 + 8 NADP + 4 ACP + Iso-C14:0 ACP  (cytosol)
   Genes: sequence_2_874856_876079

43. b-ketoacyl synthetase (Iso-C15:0), EC 2.3.1.179, 2.3.1.41
   12 H+ + 8 NADPH + 4 Malonyl-acyl-carrierprotein- + Iso-C7:0 ACP → 4 H2O + 4 CO2 + 8 NADP + 4 ACP + iso-C15:0 ACP  (cytosol)
   Genes: sequence_2_874856_876079

44. b-ketoacyl synthetase (C15:0), EC 2.3.1.179, 2.3.1.41
   15 H+ + 10 NADPH + 5 Malonyl-acyl-carrierprotein- + Fatty Acid (n-C5:0 ACP) → 5 H2O + 5 CO2 + 10 NADP + 5 ACP + pentadecanoyl-ACP (n-C15:0ACP)  (cytosol)
   Genes: sequence_2_874856_876079

45. b-ketoacyl synthetase (Iso-C16:0), EC 2.3.1.179, 2.3.1.41
   15 H+ + 10 NADPH + 5 Malonyl-acyl-carrierprotein- + Iso-C6:0 ACP → 5 H2O + 5 CO2 + 10 NADP + 5 ACP + Iso-C16:0 ACP  (cytosol)
   Genes: sequence_2_874856_876079

46. b-ketoacyl synthetase (C17:0), EC 2.3.1.179, 2.3.1.41
   18 H+ + 12 NADPH + 6 Malonyl-acyl-carrierprotein- + Fatty Acid (n-C5:0 ACP) → 6 H2O + 6 CO2 + 12 NADP + 6 ACP + heptadecanoyl-ACP (n-C17:0ACP)  (cytosol)
   Genes: sequence_2_874856_876079

47. MALONYL-ACPDECARBOX-RXN, EC 2.3.1.179, 2.3.1.41
   H+ + Malonyl-acyl-carrierprotein- → CO2 + Acetyl-ACP  (cytosol)
   Genes: sequence_2_874856_876079

48. Acyl-[acyl-carrier-protein]:malonyl-[acyl-carrier-protein] C-acyltransferase (decarboxylating), EC 2.3.1.179, 2.3.1.41
   H+ + Malonyl-acyl-carrierprotein- + Acetyl-ACP → CO2 + Acetoacetyl-ACP + ACP  (cytosol)
   Genes: sequence_2_870204_871118 or sequence_2_873141_874073 or sequence_2_874156_874815 or sequence_2_874856_876079

Genes: sequence_2_871142_872041, sequence_2_873141_874073, sequence_2_874156_874815, sequence_2_870204_871118, sequence_2_874856_876079